A KEGG organism pathway
Organism: Pseudomonas putida S16 (Prokaryotes > Bacteria > other Gammaproteobacteria > Pseudomonas)
Projected from a reference pathway through KEGG orthologs, so not all of it need apply to this organism.

## Reactions
  di-trans,poly-cis-Undecaprenyl diphosphate => di-trans,poly-cis-Undecaprenyl phosphate. di-trans,poly-cis-Undecaprenyl diphosphate + H2O <=> di-trans,poly-cis-Undecaprenyl phosphate + Orthophosphate (R05627, EC 3.6.1.27). Catalysed by undecaprenyl-diphosphatase: PPS_2528.
  UDP-N-acetyl-alpha-D-glucosamine => UDP-2-acetamido-4-dehydro-2,6-dideoxyglucose. UDP-N-acetyl-alpha-D-glucosamine <=> UDP-2-acetamido-4-dehydro-2,6-dideoxyglucose + H2O (R10266, EC 4.2.1.135). Catalysed by UDP-N-acetylglucosamine 4,6-dehydratase: PPS_1447.

The pathway described above: Teichoic acid biosynthesis - Pseudomonas putida S16
KEGG pathway ppt00552
Class: Metabolism > Glycan biosynthesis and metabolism
